One subsystem of F_nucleatum_subsp_animalis (behzadk/ParaGEM), a genome-scale metabolic model of an organism or community that the file does not name: 20 reactions and 21 genes.
The model file names no subsystems; reactions are grouped by the subsystem or pathway that their identifiers have in BiGG, VMH, KEGG or MetaCyc, so a group may be only a fragment of its pathway.

- L-Aspartate + GTP + IMP → N6-(1,2-Dicarboxyethyl)-AMP + GDP + 2 H+ + Phosphate in the cytosol. Adenylosuccinate synthase (EC 6.3.4.4), encoded by EGQ79956_1.
- N6-(1,2-Dicarboxyethyl)-AMP ⇌ AMP + Fumarate in the cytosol. Adenylsuccinate lyase (EC 4.3.2.2), encoded by EGQ80279_1.
- (S)-2-[5-Amino-1-(5-phospho-D-ribosyl)imidazole-4-carboxamido]succinate ⇌ 5-Amino-1-(5-Phospho-D-ribosyl)imidazole-4-carboxamide + Fumarate in the cytosol. Adenylosuccinate lyase (EC 4.3.2.2), encoded by EGQ80279_1.
- 10-Formyltetrahydrofolate + 5-Amino-1-(5-Phospho-D-ribosyl)imidazole-4-carboxamide ⇌ 5-Formamido-1-(5-phospho-D-ribosyl)imidazole-4-carboxamide + 5,6,7,8-Tetrahydrofolate in the cytosol. Phosphoribosylaminoimidazolecarboxamide formyltransferase (EC 2.1.2.3), encoded by EGQ80393_1.
- H2O + IMP ⇌ 5-Formamido-1-(5-phospho-D-ribosyl)imidazole-4-carboxamide in the cytosol. IMP cyclohydrolase (EC 3.5.4.10), encoded by EGQ80393_1.
- 10-Formyltetrahydrofolate + N1-(5-Phospho-D-ribosyl)glycinamide ⇌ N2-Formyl-N1-(5-phospho-D-ribosyl)glycinamide + H+ + 5,6,7,8-Tetrahydrofolate in the cytosol. Phosphoribosylglycinamide formyltransferase (EC 2.1.2.2), encoded by EGQ80390_1.
- ATP + N2-Formyl-N1-(5-phospho-D-ribosyl)glycinamide + L-Glutamine + H2O → ADP + 2-(Formamido)-N1-(5-phospho-D-ribosyl)acetamidine + L-Glutamate + H+ + Phosphate in the cytosol. Phosphoribosylformylglycinamidine synthase (EC 6.3.5.3), encoded by EGQ80416_1.
- ATP + 2-(Formamido)-N1-(5-phospho-D-ribosyl)acetamidine → ADP + 5-amino-1-(5-phospho-D-ribosyl)imidazole + 2 H+ + Phosphate in the cytosol. Phosphoribosylaminoimidazole synthase (EC 6.3.3.1), encoded by EGQ80422_1.
- L-Aspartate + Carbamoyl phosphate → N-Carbamoyl-L-aspartate + H+ + Phosphate in the cytosol. Aspartate carbamoyltransferase (EC 2.1.3.2), encoded by EGQ80631_1.
- (S)-Dihydroorotate + H2O ⇌ N-Carbamoyl-L-aspartate + H+ in the cytosol. Dihydroorotase (EC 3.5.2.3), encoded by EGQ80630_1.
- (S)-Dihydroorotate + O2 → Hydrogen peroxide + Orotate in the cytosol. Dihydoorotic acid dehydrogenase  irreversible (EC 1.3.99.11), encoded by EGQ80626_1 and EGQ80627_1.
- Orotidine 5'-phosphate + Diphosphate ⇌ Orotate + 5-Phospho-alpha-D-ribose 1-diphosphate in the cytosol. Orotate phosphoribosyltransferase (EC 2.4.2.10), encoded by EGQ80624_1.
- L-Glutamine + H2O + 5-Phospho-alpha-D-ribose 1-diphosphate → L-Glutamate + Diphosphate + 5-Phospho-beta-D-ribosylamine in the cytosol. Glutamine phosphoribosyldiphosphate amidotransferase (EC 2.4.2.14), encoded by EGQ80421_1.
- ATP + Glycine + 5-Phospho-beta-D-ribosylamine ⇌ ADP + N1-(5-Phospho-D-ribosyl)glycinamide + H+ + Phosphate in the cytosol. Phosphoribosylglycinamide synthase (EC 6.3.4.13), encoded by EGQ80394_1.
- H2O + IMP + NAD+ → H+ + NADH + Xanthosine 5'-phosphate in the cytosol. IMP dehydrogenase (EC 1.1.1.205), encoded by EGQ78688_1 or EGQ80042_1 or EGQ80043_1.
- ATP + Ammonium + Xanthosine 5'-phosphate → AMP + GMP + 2 H+ + Diphosphate in the cytosol. GMP synthase (EC 6.3.5.2), encoded by EGQ80703_1.
- DATP + GMP ⇌ DADP + GDP in the cytosol. Guanylate kinase  GMPdATP (EC 2.7.4.8), encoded by EGQ80876_1.
- ATP + L-Glutamine + H2O + Xanthosine 5'-phosphate → AMP + L-Glutamate + GMP + 2 H+ + Diphosphate in the cytosol. GMP synthase (EC 6.3.5.2), encoded by EGQ80702_1 or EGQ80703_1.
- H+ + Orotidine 5'-phosphate → CO2 + UMP in the cytosol. Orotidine-5'-phosphate decarboxylase (EC 4.1.1.23), encoded by EGQ80625_1.
- 5-amino-1-(5-phospho-D-ribosyl)imidazole-4-carboxylate + L-Aspartate + ATP → (S)-2-[5-Amino-1-(5-phospho-D-ribosyl)imidazole-4-carboxamido]succinate + ADP + H+ + Phosphate in the cytosol. Phosphoribosylaminoimidazolesuccinocarboxamide synthase (EC 6.3.2.6), encoded by EGQ80420_1.

Genes: EGQ80279_1, EGQ79956_1, EGQ80393_1, EGQ80631_1, EGQ80626_1, EGQ80627_1, EGQ80630_1, EGQ80390_1, EGQ80876_1, EGQ80421_1, EGQ80703_1, EGQ80702_1, EGQ78688_1, EGQ80042_1, EGQ80043_1, EGQ80625_1, EGQ80624_1, EGQ80394_1, EGQ80422_1, EGQ80420_1, EGQ80416_1

Subsystem: Purine and Pyrimidine Biosynthesis